Streptomycin biosynthesis - Mycobacterium tuberculosis variant bovis BCG Tokyo 172
KEGG pathway mbt00521
Organism: Mycobacterium tuberculosis variant bovis BCG Tokyo 172 (Prokaryotes > Bacteria > Actinomycetota > Mycobacterium)
Projected from a reference pathway through KEGG orthologs, so not all of it need apply to this organism.
Class: Metabolism > Biosynthesis of other secondary metabolites

Streptomycin is an aminocyclitol-aminoglycoside antibiotic produced by Streptomyces griseus. Streptomycin consists of aminocyclitol (streptidine), 6-deoxyhexose (streptose), and N-methyl-L-glucosamine moieties, which are formed by independent biosynthetic pathways. All of the moieties are derived from D-glucose. The streptidine moiety is synthesized via myo-inositol, which is then oxidized at C-1 and transaminated to give scyllo-inosamine. After phosphorylation, the compound is transamidinated by arginine. The same procedure is repeated at the C-3 position. The streptose moiety is made from D-glucose via a dTDP-glucose pathway. The exact biosynthetic route for the N-methyl-L-glucosamine moiety is unknown, though the biosynthetic gene cluster have been proposed.

dTDP-L-Rha biosynthesis, Glc-1P => dTDP-L-Rha (module M00793, complete in this genome)
(1) D-Glucose 1-phosphate => dTDP-glucose. dTTP + D-Glucose 1-phosphate <=> Diphosphate + dTDP-glucose (R02328, EC 2.7.7.24). Catalysed by glucose-1-phosphate thymidylyltransferase: rmlA (JTY_0343).
(2) dTDP-glucose => dTDP-4-oxo-6-deoxy-D-glucose. dTDP-glucose <=> dTDP-4-oxo-6-deoxy-D-glucose + H2O (R06513, EC 4.2.1.46). Catalysed by dTDP-glucose 4,6-dehydratase: rmlB1 (JTY_3529), rfbB (JTY_3848).
(3) dTDP-4-oxo-6-deoxy-D-glucose <=> dTDP-4-dehydro-beta-L-rhamnose (R06514, EC 5.1.3.13). Catalysed by dTDP-4-dehydrorhamnose 3,5-epimerase: rmlC (JTY_3530).
(4) dTDP-4-dehydro-beta-L-rhamnose => dTDP-L-rhamnose. dTDP-L-rhamnose + NADP+ <=> dTDP-4-dehydro-beta-L-rhamnose + NADPH + H+ (R02777, EC 1.1.1.133). Catalysed by dTDP-4-dehydrorhamnose reductase: rmld (JTY_3291).

Further reactions
D-Glucose 1-phosphate <=> D-Glucose 6-phosphate (R08639, EC 5.4.2.2). Catalysed by phosphoglucomutase: pgmA (JTY_3088).
D-Glucose 6-phosphate <=> 1D-myo-Inositol 3-phosphate (R07324, EC 5.5.1.4). Catalysed by myo-inositol-1-phosphate synthase: ino1 (JTY_0047).
1D-myo-Inositol 3-phosphate => myo-Inositol. 1D-myo-Inositol 3-phosphate + H2O <=> myo-Inositol + Orthophosphate (R01187, EC 3.1.3.25). Catalysed by myo-inositol-1(or 4)-monophosphatase: impA (JTY_1617), suhB (JTY_2708).
D-Glucose => D-Glucose 6-phosphate. ATP + D-Glucose <=> ADP + D-Glucose 6-phosphate (R00299, EC 2.7.1.2). Catalysed by glucokinase: JTY_0669.

Compounds on the reference map, across all species
D-Glucose; D-Glucose 6-phosphate; D-Glucose 1-phosphate; myo-Inositol; Streptomycin; dTDP-4-dehydro-beta-L-rhamnose; 2,4,6/3,5-Pentahydroxycyclohexanone; dTDP-glucose; Streptidine 6-phosphate; Streptomycin 6-phosphate; 1-Amino-1-deoxy-scyllo-inositol; Dihydrostreptomycin 6-phosphate; 1-Amino-1-deoxy-scyllo-inositol 4-phosphate; 1-Guanidino-1-deoxy-scyllo-inositol 4-phosphate; 1D-1-Guanidino-3-amino-1,3-dideoxy-scyllo-inositol; dTDP-L-rhamnose; dTDP-L-dihydrostreptose; 1D-myo-Inositol 3-phosphate; 1-Guanidino-1-deoxy-scyllo-inositol; 1D-1-Guanidino-1-deoxy-3-dehydro-scyllo-inositol; O-(1->4)-alpha-L-Dihydrostreptosyl-streptidine 6-phosphate; NDP-N-methyl-L-glucosamine; N1-Amidinostreptamine 6-phosphate; dTDP-4-oxo-6-deoxy-D-glucose

Modules complete in this genome
dTDP-L-Rha biosynthesis, Glc-1P => dTDP-L-Rha (M00793)

Related pathways
Polyketide sugar unit biosynthesis
